Organism: Homo sapiens
Category: Metabolite Pathway / Metabolic

## Summary
A triglyceride (TG, triacylglycerol, TAG, or triacylglyceride) is an ester derived from glycerol and three fatty acids. Triglycerides are the main constituents of body fat in humans and other animals, as well as vegetable fat. They are also present in the blood to enable the bidirectional transference of adipose fat and blood glucose from the liver, and are a major component of human skin oils. (Wikipedia) De novo biosynthesis of triglycerides is also known as the phosphatidic acid pathway, and it is mainly associated with the liver and adipose tissue. All membrane-localized enzymes are coloured dark green in the image. First, dihydroxyacetone phosphate (or glycerone phosphate) from glycolysis is used by the cytosolic enzyme glycerol-3-phosphate dehydrogenase [NAD(+)] to synthesize sn-glycerol 3-phosphate. Second, the mitochondrial outer membrane enzyme glycerol-3-phosphate acyltransferase esterifies an acyl-group to the sn-1 position of sn-glycerol 3-phosphate to form 1-acyl-sn-glycerol 3-phosphate (lysophosphatidic acid or LPA). The next three steps are localized to the endoplasmic reticulum membrane. The enzyme 1-acyl-sn-glycerol-3-phosphate acyltransferase converts LPA into phosphatidic acid (1,2-diacyl-sn-glycerol 3-phosphate) by esterifying an acyl-group to the sn-2 position of the glycerol backbone. Next, magnesium-dependent phosphatidate phosphatase catalyzes the conversion of phosphatidic acid into diacylglycerol. Last, the enzyme diacylglycerol O-acyltransferase synthesizes triacylglycerol from diacylglycerol and a fatty acyl-CoA.

## Reactions
1. NADH + Dihydroxyacetone phosphate + Hydrogen Ion => NAD + Glycerol 3-phosphate; enzyme: Glycerol-3-phosphate dehydrogenase [NAD(+)], cytoplasmic (GPD1)
2. Pentadecanoyl-CoA + Glycerol 3-phosphate => Coenzyme A + LPA(15:0/0:0); enzyme: Glycerol-3-phosphate acyltransferase 1, mitochondrial (GPAM)
3. LPA(15:0/0:0) + Erucoyl-CoA => Coenzyme A + PA(15:0/22:1(13Z)); enzyme: 1-acyl-sn-glycerol-3-phosphate acyltransferase alpha (AGPAT1)
4. PA(15:0/22:1(13Z)) + Water => DG(15:0/22:1(13Z)/0:0) + Phosphate; enzyme: Phosphatidate phosphatase LPIN1 (LPIN1)
5. Stearoyl-CoA + DG(15:0/22:1(13Z)/0:0) => Coenzyme A + TG(15:0/22:1(13Z)/18:0); enzyme: Diacylglycerol O-acyltransferase 1 (DGAT1)

## Linked pathways
Glycolysis via Dihydroxyacetone phosphate

## Proteins
Glycerol-3-phosphate acyltransferase 1, mitochondrial (GPAM, Q9HCL2); Glycerol-3-phosphate dehydrogenase [NAD(+)], cytoplasmic (GPD1, P21695); 1-acyl-sn-glycerol-3-phosphate acyltransferase alpha (AGPAT1, Q99943); Diacylglycerol O-acyltransferase 1 (DGAT1, O75907); Phosphatidate phosphatase LPIN1 (LPIN1, Q14693)

## Metabolites
Coenzyme A; DG(15:0/22:1(13Z)/0:0); Dihydroxyacetone phosphate; Erucoyl-CoA; Glycerol 3-phosphate; Hydrogen Ion; LPA(15:0/0:0); NAD; NADH; PA(15:0/22:1(13Z)); Pentadecanoyl-CoA; Phosphate; Stearoyl-CoA; TG(15:0/22:1(13Z)/18:0); Water

## References
PMID 18238778, PMID 21873652, PMID 16214399, PMID 8944226, PMID 24549054, PMID 7772607, PMID 14702039, PMID 17974005

Pathway: De Novo Triacylglycerol Biosynthesis TG(15:0/22:1(13Z)/18:0) (SMP0017254, PW018129)